SGB_006 (petemeng/metagenomics-best-practices): LWP-GS
Organism: an organism or community that the file does not name
5 reactions and 3 genes.

- NADP + 5-10-Methylenetetrahydrofolate <=> NADPH + 5-10-Methenyltetrahydrofolate in the cytosol. 5,10-methylenetetrahydrofolate:NADP+ oxidoreductase (EC 1.5.1.5), encoded by SGB_006__k141_954_12. KEGG R01220; MetaNetX MNXR101749.
- H2O + 5-10-Methenyltetrahydrofolate <=> H+ + 10-Formyltetrahydrofolate in the cytosol. 5,10-Methenyltetrahydrofolate 5-hydrolase(decyclizing) (EC 3.5.4.9), encoded by SGB_006__k141_954_12. KEGG R01655; MetaNetX MNXR101748.
- H+ + CO2 + 2 Reducedferredoxin => Formate + 2 Oxidizedferredoxin in the cytosol. formate dehydrogenase (ferredoxin) (EC 1.17.98.4), encoded by SGB_006__k141_12104_3.
- ATP + Formate + Tetrahydrofolate => Phosphate + ADP + 10-Formyltetrahydrofolate in the cytosol. Formate:tetrahydrofolate ligase (ADP-forming) (EC 6.3.4.3), encoded by SGB_006__k141_8964_5. KEGG R00943; MetaNetX MNXR99672.
- H+ + Formate => CO2 + H2 in the cytosol. formate dehydrogenase (hydrogenase) (EC 1.17.98.4), encoded by SGB_006__k141_12104_3.